One subsystem of AGORA2 Bacillus cereus 95, a genome-scale metabolic model of Bacillus cereus 95, version 2.01: 11 reactions and 12 genes.

reaction | equation | compartment | EC | gene rule | PMID
adenylsuccinate lyase | N6-(1,2-Dicarboxyethyl)-AMP <-> AMP + Fumarate | cytosol | 4.3.2.2 | (BCERE0016_RS02040 or WP_000625683.1) or (BCERE0016_RS02040 or WP_000625683.1) | -
adenylosuccinate lyase | (S)-2-[5-Amino-1-(5-phospho-D-ribosyl)imidazole-4-carboxamido]succinate <-> 5-Amino-1-(5-Phospho-D-ribosyl)imidazole-4-carboxamide + Fumarate | cytosol | 4.3.2.2 | (BCERE0016_RS02040 or WP_000625683.1) or (BCERE0016_RS02040 or WP_000625683.1) | -
Phosphoribosylaminoimidazolecarboxamide Formyltransferase | 10-Formyltetrahydrofolate + 5-Amino-1-(5-Phospho-D-ribosyl)imidazole-4-carboxamide <-> 5-Formamido-1-(5-phospho-D-ribosyl)imidazole-4-carboxamide + 5,6,7,8-Tetrahydrofolate | cytosol | 2.1.2.3 | 526979.3.110_12.peg | -
IMP Cyclohydrolase | H2O + IMP <-> 5-Formamido-1-(5-phospho-D-ribosyl)imidazole-4-carboxamide | cytosol | 2.1.2.3, 3.5.4.10 | 526979.3.110_12.peg | -
Glutamine Phosphoribosyldiphosphate Amidotransferase | L-glutamine + H2O + 5-Phospho-alpha-D-ribose 1-diphosphate -> L-glutamate + Diphosphate + 5-Phospho-beta-D-ribosylamine | cytosol | 2.4.2.14 | 526979.3.113.peg | -
phosphoribosylglycinamide synthetase | ATP + Glycine + 5-Phospho-beta-D-ribosylamine -> ADP + N1-(5-Phospho-D-ribosyl)glycinamide + H+ + phosphate | cytosol | 6.3.4.13 | 526979.3.109.peg | -
phosphoribosylglycinamide formyltransferase, irreversible | 10-Formyltetrahydrofolate + N1-(5-Phospho-D-ribosyl)glycinamide -> N2-Formyl-N1-(5-phospho-D-ribosyl)glycinamide + H+ + 5,6,7,8-Tetrahydrofolate | cytosol | 2.1.2.2 | 526979.3.111_3.peg | -
Phosphoribosylformylglycinamidine Synthase | ATP + N2-Formyl-N1-(5-phospho-D-ribosyl)glycinamide + L-glutamine + H2O -> ADP + 2-(Formamido)-N1-(5-phospho-D-ribosyl)acetamidine + L-glutamate + H+ + phosphate | cytosol | 6.3.5.3 | 526979.3.114_5.peg or 526979.3.115_6.peg or 526979.3.116_7.peg | -
phosphoribosylaminoimidazole synthase | ATP + 2-(Formamido)-N1-(5-phospho-D-ribosyl)acetamidine -> ADP + 5-amino-1-(5-phospho-D-ribosyl)imidazole + 2 H+ + phosphate | cytosol | 6.3.3.1 | 526979.3.112_8.peg | -
Phosphoribosylaminoimidazole carboxylase | 5-amino-1-(5-phospho-D-ribosyl)imidazole + ATP + Bicarbonate -> 5-amino-1-(5-phospho-D-ribosyl)imidazole-4-carboxylate + ADP + H+ + phosphate | cytosol | 4.1.1.21 | 526979.3.119_9.peg | -
phosphoribosylaminoimidazolesuccinocarboxamide synthase | 5-amino-1-(5-phospho-D-ribosyl)imidazole-4-carboxylate + L-aspartate + ATP -> (S)-2-[5-Amino-1-(5-phospho-D-ribosyl)imidazole-4-carboxamido]succinate + ADP + H+ + phosphate | cytosol | 6.3.2.6 | 526979.3.117_10.peg | -

Genes: BCERE0016_RS02040, WP_000625683.1, 526979.3.110_12.peg, 526979.3.119_9.peg, 526979.3.111_3.peg, 526979.3.113.peg, 526979.3.109.peg, 526979.3.112_8.peg, 526979.3.117_10.peg, 526979.3.114_5.peg, 526979.3.115_6.peg, 526979.3.116_7.peg

Subsystem: Purine synthesis